Pentose phosphate pathway in [Clostridium] scindens
Subsystem of 29347.0 (lanl/friendlyNets), a genome-scale metabolic model of [Clostridium] scindens. It holds 14 reactions and 34 genes.
The model file names no subsystems; reactions are grouped by the subsystem or pathway that their identifiers have in BiGG, VMH, KEGG or MetaCyc, so a group may be only a fragment of its pathway.

1. 2-dehydro-3-deoxy-D-gluconate-6-phosphate D-glyceraldehyde-3-phosphate-lyase, EC 4.1.2.-, 4.1.2.14
   2-Keto-3-deoxy-6-phosphogluconate ⇌ Pyruvate + Glyceraldehyde3-phosphate  (cytosol)
   Genes: QYX26735.1 or QYX26712.1

2. sedoheptulose-7-phosphate:D-glyceraldehyde-3-phosphate glyceronetransferase, EC 2.2.1.2
   Glyceraldehyde3-phosphate + Sedoheptulose7-phosphate ⇌ D-fructose-6-phosphate + D-Erythrose4-phosphate  (cytosol)
   Genes: QYX26685.1 or QYX27196.1 or QYX27457.1 or QYX26987.1

3. 2-deoxy-D-ribose-5-phosphate acetaldehyde-lyase (D-glyceraldehyde-3-phosphate-forming), EC 4.1.2.4
   deoxyribose-5-phosphate ⇌ Acetaldehyde + Glyceraldehyde3-phosphate  (cytosol)
   Genes: QYX27464.1 or QYX27460.1 or QYX28656.1

4. Sedoheptulose-7-phosphate:D-glyceraldehyde-3-phosphate glycolaldehyde transferase, EC 2.2.1.1
   Glyceraldehyde3-phosphate + Sedoheptulose7-phosphate ⇌ ribose-5-phosphate + D-Xylulose5-phosphate  (cytosol)
   Genes: QYX25706.1 or QYX27459.1 or QYX26783.1 or QYX27198.1 or QYX27385.1 or QYX28803.1 or QYX26784.1 or QYX27384.1 or QYX27197.1 or QYX25707.1

5. D-ribose-5-phosphate aldose-ketose-isomerase, EC 5.3.1.6
   ribose-5-phosphate ⇌ D-Ribulose5-phosphate  (cytosol)
   Genes: QYX26722.1 or QYX25703.1 or QYX27468.1 or QYX28503.1

6. D-Ribulose-5-phosphate 3-epimerase, EC 5.1.3.1
   D-Ribulose5-phosphate ⇌ D-Xylulose5-phosphate  (cytosol)
   Genes: QYX27985.1

7. ATP:D-ribose-5-phosphate diphosphotransferase, EC 2.7.6.1
   ATP + ribose-5-phosphate ⇌ AMP + H+ + PRPP  (cytosol)
   Genes: QYX27165.1 or QYX28664.1

8. D-Ribose 1,5-phosphomutase, EC 5.4.2.2, 5.4.2.7
   Ribose 1-phosphate ⇌ ribose-5-phosphate  (cytosol)
   Genes: QYX28343.1

9. ATP:D-ribose 5-phosphotransferase, EC 2.7.1.15
   ATP + D-Ribose → ADP + H+ + ribose-5-phosphate  (cytosol)
   Genes: QYX25669.1 or QYX26427.1 or QYX26805.1 or QYX26777.1

10. 6-Phospho-D-glucono-1,5-lactone lactonohydrolase, EC 3.1.1.31
   6-phospho-D-glucono-1-5-lactone + H2O → H+ + 6-Phospho-D-gluconate  (cytosol)
   Genes: QYX28504.1

11. 6-Phospho-D-gluconate:NADP+ 2-oxidoreductase (decarboxylating), EC 1.1.1.351, 1.1.1.44
   NADP + 6-Phospho-D-gluconate → NADPH + CO2 + D-Ribulose5-phosphate  (cytosol)
   Genes: QYX28946.1

12. 2-Deoxy-D-ribose 1-phosphate 1,5-phosphomutase, EC 5.4.2.7
   deoxyribose-1-phosphate ⇌ deoxyribose-5-phosphate  (cytosol)
   Genes: QYX28343.1

13. Deoxyribokinase, EC 2.7.1.15
   ADP + H+ + deoxyribose-5-phosphate ⇌ ATP + Thyminose  (cytosol)
   Genes: QYX25669.1 or QYX26427.1 or QYX26805.1 or QYX26777.1

14. ATP:D-Gluconate 6-phosphotransferase, EC 2.7.1.12
   ATP + GLCN → ADP + H+ + 6-Phospho-D-gluconate  (cytosol)
   Genes: QYX26739.1